One subsystem of iCN718 strain model 1455315.5, a genome-scale metabolic model of Acinetobacter baumannii strain 1455315.5: 20 reactions and 35 genes.

reaction | equation | compartment | EC | gene rule | PMID
Aspartate kinase | L-Aspartate + ATP C10H12N5O13P3 -> 4-Phospho-L-aspartate + ADP C10H12N5O10P2 | cytosol | 2.7.2.4 | ABAYE2596 | -
Aspartate-semialdehyde dehydrogenase | 4-Phospho-L-aspartate + H+ + Nicotinamide adenine dinucleotide phosphate - reduced -> L-Aspartate 4-semialdehyde + Nicotinamide adenine dinucleotide phosphate + Phosphate | cytosol | 1.2.1.11 | ABAYE3348 | -
Homoserine kinase | ATP C10H12N5O13P3 + L-Homoserine -> ADP C10H12N5O10P2 + H+ + O-Phospho-L-homoserine | cytosol | 2.7.1.39 | ABAYE0244 | -
Threonine synthase | H2O + O-Phospho-L-homoserine -> Phosphate + L-Threonine | cytosol | 4.2.3.1 | ABAYE3531 | -
L-threonine deaminase | L-Threonine -> 2-Oxobutanoate + Ammonium | cytosol | 4.3.1.19 | ABAYE0691 or ABAYE1083 or ABAYE1649 | -
Threonyl-tRNA synthetase | ATP C10H12N5O13P3 + L-Threonine + TRNA(Thr) -> AMP C10H12N5O7P + Diphosphate + L-Threonyl-tRNA(Thr) | cytosol | 6.1.1.3 | ABAYE3169 | -
Phosphoglycerate dehydrogenase | 3-Phospho-D-glycerate + Nicotinamide adenine dinucleotide -> 3-Phosphohydroxypyruvate + H+ + Nicotinamide adenine dinucleotide - reduced | cytosol | 1.1.1.95 | ABAYE0332 | -
Phosphoserine transaminase | 3-Phosphohydroxypyruvate + L-Glutamate -> 2-Oxoglutarate + O-Phospho-L-serine | cytosol | 2.6.1.52 | ABAYE0877 | -
DABAAT | L-2,4-Diaminobutanoate + 2-Oxoglutarate + 2 H+ -> L-Aspartate 4-semialdehyde + L-Glutamate | cytosol | 2.6.1.76 | ABAYE1026 | -
Phosphoserine phosphatase (L-serine) | H2O + O-Phospho-L-serine -> Phosphate + L-Serine | cytosol | 3.1.3.3 | ABAYE0098 | -
L-serine deaminase | L-Serine <-> Ammonium + Pyruvate | cytosol | 4.3.1.15, 4.3.1.17, 4.3.1.19 | ABAYE2377 or (ABAYE0691 or ABAYE1083 or ABAYE1649) | -
D-serine deaminase | D-Serine <-> Ammonium + Pyruvate | cytosol | 4.3.1.18 | ABAYE2819 | -
Seryl-tRNA synthetase | ATP C10H12N5O13P3 + L-Serine + TRNA(Ser) -> AMP C10H12N5O7P + Diphosphate + L-Seryl-tRNA(Ser) | cytosol | 6.1.1.11 | ABAYE0757 | -
Glycine hydroxymethyltransferase, reversible | L-Serine + 5,6,7,8-Tetrahydrofolate <-> Glycine + H2O + 5,10-Methylenetetrahydrofolate | cytosol | 2.1.2.1 | ABAYE2577 or ABAYE2646 | -
Glycyl-tRNA synthetase | ATP C10H12N5O13P3 + Glycine + TRNA(Gly) -> AMP C10H12N5O7P + Glycyl-tRNA(Gly) + Diphosphate | cytosol | 6.1.1.14 | ABAYE0367 and ABAYE0368 | -
Dihydrolipoamide dehydrogenase | Dihydrolipoyl carrier protein LarG + Nicotinamide adenine dinucleotide -> H+ + Lipoyl carrier protein LarG + Nicotinamide adenine dinucleotide - reduced | cytosol | - | ABAYE0505 or ABAYE0782 or ABAYE1945 | -
Betaine-aldehyde dehydrogenase | Betaine aldehyde + H2O + Nicotinamide adenine dinucleotide -> Glycine betaine + 2 H+ + Nicotinamide adenine dinucleotide - reduced | cytosol | 1.2.1.8 | ABAYE2867 | -
BEF | Betaine aldehyde + Flavin adenine dinucleotide oxidized + H2O -> Flavin adenine dinucleotide reduced + Glycine betaine + 2 H+ | cytosol | - | ABAYE2868 | -
CAOPT | Aminoacetone + O2 <-> Hydrogen peroxide + Methylglyoxal + Ammonia | cytosol | - | tynA [ABAYE1710] | -
Aldose reductase (methylglyoxal) | H+ + Methylglyoxal + Nicotinamide adenine dinucleotide phosphate - reduced -> Acetol cytosol + Nicotinamide adenine dinucleotide phosphate | cytosol | 1.1.1, 1.1.1.- | ABAYE0043 or ABAYE0109 or ABAYE1356 or ABAYE2589 or ABAYE2607 or ABAYE2613 or ABAYE2618 or ABAYE2845 or ABAYE3187 or ABAYE3378 | -

Genes: ABAYE2596, ABAYE3348, ABAYE0244, ABAYE3531, ABAYE0332, ABAYE0505, ABAYE0782, ABAYE1945, ABAYE2377, ABAYE0691, ABAYE1083, ABAYE1649, ABAYE3169, ABAYE0757, ABAYE0367, ABAYE0368, ABAYE1026, ABAYE2867, ABAYE0043, ABAYE0109, ABAYE1356, ABAYE2589, ABAYE2607, ABAYE2613, ABAYE2618, ABAYE2845, ABAYE3187, ABAYE3378, ABAYE2819, ABAYE2868, tynA, ABAYE2577, ABAYE2646, ABAYE0098, ABAYE0877

Subsystem: Glycine, serine and threonine metabolism